agita_genomic (mishakula-group/Dechloromonas_agitata_GSM): starch degradation II
Organism: an organism or community that the file does not name
4 reactions and 1 gene.

reaction | equation | compartment | EC | gene rule | PMID
rxn90034_c0: alpha or beta glcosidase (acting on maltotridecaose) | 6 H2O-e0 + Maltotridecaose-e0 → D-Glucose-e0 + 6 Maltose-e0 | extracellular | 3.2.1.1 | NZ_KI912532_1_1510545_1508647 | -
rxn90035_c0: alpha or beta glcosidase (acting on maltooctaose) | 3 H2O-e0 + Maltooctaose-e0 → 4 Maltose-e0 | extracellular | 3.2.1.1 | NZ_KI912532_1_1510545_1508647 | -
rxn90036_c0: alpha or beta glcosidase (acting on maltohexose) | 2 H2O-e0 + Maltohexaose-e0 → 3 Maltose-e0 | extracellular | 3.2.1.1 | NZ_KI912532_1_1510545_1508647 | -
rxn90037_c0: alpha or beta glcosidase (acting on maltoundecaose) | 5 H2O-e0 + Maltoundecaose-e0 → D-Glucose-e0 + 5 Maltose-e0 | extracellular | 3.2.1.1 | NZ_KI912532_1_1510545_1508647 | -